# Cardiolipin Biosynthesis CL(8:0/12:0/24:0/24:0) (SMP0668220)

Organism: Rattus norvegicus
Category: Metabolite Pathway / Metabolic
Propagated by homology from SMP0227222

## Description
Cardiolipin (CL) is an important component of the inner mitochondrial membrane where it constitutes about 20% of the total lipid composition. It is essential for the optimal function of numerous enzymes that are involved in mitochondrial energy metabolism (Wikipedia). Cardiolipin biosynthesis occurs mainly in the mitochondria, but there also exists an alternative synthesis route for CDP-diacylglycerol that takes place in the endoplasmic reticulum. This second route may supplement this pathway. All membrane-localized enzymes are coloured dark green in the image. First, dihydroxyacetone phosphate (or glycerone phosphate) from glycolysis is used by the cytosolic enzyme glycerol-3-phosphate dehydrogenase [NAD(+)] to synthesize sn-glycerol 3-phosphate. Second, the mitochondrial outer membrane enzyme glycerol-3-phosphate acyltransferase esterifies an acyl-group to the sn-1 position of sn-glycerol 3-phosphate to form 1-acyl-sn-glycerol 3-phosphate (lysophosphatidic acid or LPA). Third, the enzyme 1-acyl-sn-glycerol-3-phosphate acyltransferase converts LPA into phosphatidic acid (PA or 1,2-diacyl-sn-glycerol 3-phosphate) by esterifying an acyl-group to the sn-2 position of the glycerol backbone. PA is then transferred to the inner mitochondrial membrane to continue cardiolipin synthesis. Fourth, magnesium-dependent phosphatidate cytidylyltransferase catalyzes the conversion of PA into CDP-diacylglycerol. Fifth, CDP-diacylglycerol--glycerol-3-phosphate 3-phosphatidyltransferase synthesizes phosphatidylglycerophosphate (PGP). Sixth, phosphatidylglycerophosphatase and protein-tyrosine phosphatase dephosphorylates PGP to form phosphatidylglycerol (PG). Last, cardiolipin synthase catalyzes the synthesis of cardiolipin by transferring a phosphatidyl group from a second CDP-diacylglycerol to PG. It requires a divalent metal cation cofactor.

## References
PMID 15057822, PMID 22673903, PMID 15489334, PMID 15632090